Aminoacyl-tRNA biosynthesis in [Roseburia] sp. CAG:380 (metagenomic species pangenome msp_0207)
Subsystem of Gut microbiome atlas model msp_0207, a genome-scale metabolic model of [Roseburia] sp. CAG:380 (metagenomic species pangenome msp_0207). It holds 18 reactions.
The model file names no subsystems; reactions are grouped by the subsystem or pathway that their identifiers have in BiGG, VMH, KEGG or MetaCyc, so a group may be only a fragment of its pathway.

- ATP + H+ + L-Tyrosine + tRNA(Tyr) -> PPi + AMP + L-Tyrosyl-tRNA(Tyr) in the cytosol. L-Tyrosine:tRNA(Tyr) ligase (AMP-forming) (EC 6.1.1.1), no gene assigned.
- ATP + L-Alanine + H+ + tRNA(Ala) -> PPi + AMP + L-Alanyl-tRNA in the cytosol. L-Alanine:tRNA(Ala) ligase (AMP-forming) (EC 6.1.1.7), no gene assigned.
- ATP + L-Arginine + H+ + tRNA(Arg) -> PPi + AMP + L-Arginyl-tRNA in the cytosol. L-Arginine:tRNA(Arg) ligase (AMP-forming) (EC 6.1.1.19), no gene assigned.
- ATP + H+ + L-Asparagine + tRNA(Asn) -> PPi + AMP + Asn-tRNA(Asn) in the cytosol. L-Asparagine:tRNA(Asn) ligase (AMP-forming) (EC 6.1.1.22), no gene assigned.
- ATP + H+ + L-Cysteine + tRNA(Cys) -> PPi + AMP + L-Cysteinyl-tRNA(Cys) in the cytosol. L-Cysteine:tRNA(Cys) ligase (AMP-forming) (EC 6.1.1.16), no gene assigned.
- ATP + L-Glutamine + H+ + tRNA(Gln) -> PPi + AMP + Gln-tRNA(Gln) in the cytosol. L-Glutamine:tRNA(Gln) ligase (AMP-forming) (EC 6.1.1.18), no gene assigned.
- ATP + Glycine + H+ + tRNA(Gly) -> PPi + AMP + Glycyl-tRNA(Gly) in the cytosol. Glycine:tRNA(Gly) ligase (AMP-forming) (EC 6.1.1.14), no gene assigned.
- ATP + H+ + L-Histidine + tRNA(His) -> PPi + AMP + L-Histidyl-tRNA(His) in the cytosol. L-Histidine:tRNA(His) ligase (AMP-forming) (EC 6.1.1.21), no gene assigned.
- ATP + H+ + L-Isoleucine + tRNA(Ile) -> PPi + AMP + L-Isoleucyl-tRNA(Ile) in the cytosol. L-Isoleucine:tRNA(Ile) ligase (AMP-forming) (EC 6.1.1.5), no gene assigned.
- ATP + H+ + L-Leucine + tRNA(Leu) -> PPi + AMP + L-Leucyl-tRNA in the cytosol. L-Leucine:tRNA(Leu) ligase (AMP-forming) (EC 6.1.1.4), no gene assigned.
- ATP + L-Methionine + H+ + tRNA(Met) -> PPi + AMP + L-Methionyl-tRNA in the cytosol. L-Methionine:tRNAMet ligase (AMP-forming) (EC 6.1.1.10), no gene assigned.
- ATP + L-Phenylalanine + H+ + tRNA(Phe) -> PPi + AMP + L-Phenylalanyl-tRNA(Phe) in the cytosol. L-Phenylalanine:tRNA(Ala) ligase (AMP-forming) (EC 6.1.1.20), no gene assigned.
- ATP + H+ + L-Proline + tRNA(Pro) -> PPi + AMP + L-Prolyl-tRNA(Pro) in the cytosol. L-Proline:tRNA(Pro) ligase (AMP-forming) (EC 6.1.1.15), no gene assigned.
- ATP + L-Serine + tRNA(Ser) -> PPi + AMP + L-Seryl-tRNA(Ser) in the cytosol. L-Serine:tRNA(Ser) ligase (AMP-forming) (EC 6.1.1.11), no gene assigned.
- ATP + L-Threonine + tRNA(Thr) -> PPi + AMP + L-Threonyl-tRNA(Thr) in the cytosol. L-Threonine:tRNA(Thr) ligase (AMP-forming) (EC 6.1.1.3), no gene assigned.
- ATP + L-Tryptophan + H+ + tRNA(Trp) -> PPi + AMP + L-Tryptophanyl-tRNA(Trp) in the cytosol. L-Tryptophan -tRNA(Trp) ligase (AMP-forming) (EC 6.1.1.2), no gene assigned.
- ATP + H+ + L-Valine + tRNA(Val) -> PPi + AMP + L-Valyl-tRNA(Val) in the cytosol. L-Valine:tRNAVal ligase (AMP-forming) (EC 6.1.1.9), no gene assigned.
- ATP + L-Aspartate + H+ + tRNA(Asp) -> PPi + AMP + L-Aspartyl-tRNA(Asp) in the cytosol. L-Aspartate:tRNA(Asp) ligase (AMP-forming) (EC 6.1.1.12, 6.1.1.23), no gene assigned.